One subsystem of Path2Models BMID000000142147, a genome-scale metabolic model of Mycoplasma bovis HB0801: 10 reactions and 7 genes.
The model assigns no subsystems; reactions are grouped by the KEGG pathway of their KEGG reaction, so a group may be only a fragment of its pathway. Arrows are two-way because the pipeline did not curate directions.

- D-fructofuranose 1,6-bisphosphate(4-) <=> D-glyceraldehyde 3-phosphate + glycerone phosphate in the intracellular. D-fructose-1,6-bisphosphate D-glyceraldehyde-3-phosphate-lyase (glycerone-phosphate-forming) (EC 4.1.2.13), encoded by Mbov_0086.
- H(+) + NADH(2-) + 3-phosphonato-D-glyceroyl phosphate(4-) <=> D-glyceraldehyde 3-phosphate + NAD(+) + phosphate in the intracellular. D-glyceraldehyde-3-phosphate:NAD+ oxidoreductase (phosphorylating) (EC 1.2.1.12, 1.2.1.13, 1.2.1.59), encoded by Mbov_0062.
- glycerone phosphate <=> D-glyceraldehyde 3-phosphate in the intracellular. D-glyceraldehyde-3-phosphate aldose-ketose-isomerase (EC 5.3.1.1), encoded by Mbov_0591.
- sedoheptulose 7-phosphate(2-) + D-glyceraldehyde 3-phosphate <=> D-xylulose 5-phosphate(2-) + D-ribose 5-phosphate in the intracellular. Sedoheptulose-7-phosphate:D-glyceraldehyde-3-phosphate glycolaldehyde transferase (EC 2.2.1.1), encoded by Mbov_0212.
- D-ribulose 5-phosphate(2-) <=> D-ribose 5-phosphate in the intracellular. D-ribose-5-phosphate aldose-ketose-isomerase (EC 5.3.1.20, 5.3.1.6), encoded by Mbov_0120.
- D-xylulose 5-phosphate(2-) <=> D-ribulose 5-phosphate(2-) in the intracellular. D-Ribulose-5-phosphate 3-epimerase (EC 5.1.3.1), encoded by Mbov_0235.
- D-xylulose 5-phosphate(2-) + D-erythrose 4-phosphate(2-) <=> D-glyceraldehyde 3-phosphate + beta-D-fructofuranose 6-phosphate(2-) in the intracellular. D-Fructose 6-phosphate:D-glyceraldehyde-3-phosphate glycolaldehyde transferase (EC 2.2.1.1), encoded by Mbov_0212.
- H(+) + 3-phosphonato-D-glyceroyl phosphate(4-) + NADPH <=> NADP(+) + D-glyceraldehyde 3-phosphate + phosphate in the intracellular. D-glyceraldehyde-3-phosphate:NADP+ oxidoreductase (phosphorylating) (EC 1.2.1.13, 1.2.1.59), encoded by Mbov_0062.
- D-erythrose 4-phosphate(2-) + glycerone phosphate <=> sedoheptulose 1,7-bisphosphate(4-) in the intracellular. Sedoheptulose 1,7-bisphosphate D-glyceraldehyde-3-phosphate-lyase (EC 4.1.2.-, 4.1.2.13), encoded by Mbov_0086.
- 3-phosphonato-D-glyceroyl phosphate(4-) + ADP <=> 3-phospho-D-glycerate + ATP in the intracellular. ATP:3-phospho-D-glycerate 1-phosphotransferase (EC 2.7.2.3), encoded by Mbov_0669.

Subsystem: Carbon fixation in photosynthetic organisms